4_gapfilling_aucome (AuReMe/MeneVal): UMP biosynthesis III
Organism: an organism or community that the file does not name
5 reactions and 9 genes.

1. Carbamoyl-phosphate synthase (CARBPSYN-RXN)
   2 ATP + hydrogencarbonate + L-glutamine + H2O → L-glutamate + carbamoyl phosphate + 2 ADP + phosphate + 2 H+  (cytosol)
   Genes: (c0040) or (c0041)

2. Aspartate carbamoyltransferase (ASPCARBTRANS-RXN)
   L-aspartate + carbamoyl phosphate ⇌ H+ + phosphate + N-carbamoyl-L-aspartate  (cytosol)
   Genes: (c5345) or (c0041) or (c5344) or (c3448)

3. Dihydroorotase (DIHYDROOROT-RXN)
   H2O + (S)-dihydroorotate ⇌ N-carbamoyl-L-aspartate + H+  (cytosol)
   Genes: c1329

4. Orotate phosphoribosyltransferase (OROPRIBTRANS-RXN)
   orotidine 5'-phosphate + diphosphate ⇌ 5-phospho-α-D-ribose 1-diphosphate + orotate  (cytosol)
   Genes: c4466

5. Orotidine 5'-phosphate decarboxylase (OROTPDECARB-RXN)
   H+ + orotidine 5'-phosphate → CO2 + UMP  (cytosol)
   Genes: (c1750) or (c5285)